flavin biosynthesis II (archaea) in an organism or community that the file does not name
Subsystem of Model Exported from COBRA Toolbox (duartetorreserick/Genome-scale_metabolic_reconstruction), a genome-scale metabolic model of an organism or community that the file does not name. It holds 5 reactions and 8 genes.
The model file names no subsystems; reactions are grouped by the subsystem or pathway that their identifiers have in BiGG, VMH, KEGG or MetaCyc, so a group may be only a fragment of its pathway.

- D-ribulose 5-phosphate → H+ + formate + 1-deoxy-L-glycero-tetrulose 4-phosphate in the cytosol. 3,4-Dihydroxy-2-butanone 4-phosphate synthase (EC 4.1.99.12), encoded by G_PHVUL.006G204200 or G_PHVUL.002G260600.
- 1-deoxy-L-glycero-tetrulose 4-phosphate + 5-amino-6-(D-ribitylamino)uracil → H+ + 2 H2O + phosphate + 6,7-dimethyl-8-(1-D-ribityl)lumazine in the cytosol. 6,7-Dimethyl-8-(1-D-ribityl)lumazine:6,7-dimethyl-8-(1-D-ribityl) (EC 2.5.1.78), encoded by G_PHVUL.002G189800.
- H+ + 2 6,7-dimethyl-8-(1-D-ribityl)lumazine → 5-amino-6-(D-ribitylamino)uracil + riboflavin in the cytosol. 6,7-Dimethyl-8-(1-D-ribityl)lumazine:6,7-dimethyl-8-(1-D-ribityl) (EC 2.5.1.9), encoded by G_PHVUL.011G114100.
- H+ + ATP + FMN → diphosphate + FAD in the cytosol. ATP:FMN adenylyltransferase (EC 2.7.7.2), encoded by G_PHVUL.007G014500 or G_PHVUL.001G179700.
- H2O + 5-amino-6-(5-phospho-D-ribitylamino)uracil → phosphate + 5-amino-6-(D-ribitylamino)uracil in the cytosol. pyrimidine phosphatase (EC 3.1.3.104), encoded by G_PHVUL.001G248900 or G_PHVUL.002G289300.